One subsystem of bin61.mdl (vicru93/Community-scale-metabolic-modelling-in-AD), a genome-scale metabolic model of an organism or community that the file does not name: 3 reactions and 4 genes.
The model file names no subsystems; reactions are grouped by the subsystem or pathway that their identifiers have in BiGG, VMH, KEGG or MetaCyc, so a group may be only a fragment of its pathway.

1. O-Phospho-4-hydroxy-L-threonine phospho-lyase (adding water), EC 4.2.3.1
   H2O + 4-(Phosphonooxy)-threonine → Phosphate + 4-Hydroxy-L-threonine  (cytosol)
   Genes: bin61.fa_assembly.RAST.CDS.932_mRNA and bin61.fa_assembly.RAST.CDS.932
   Rhea 30662; KEGG R05086; MetaNetX MNXR95024

2. O-Phospho-4-hydroxy-L-threonine:2-oxoglutarate aminotransferase, EC 2.6.1.52
   2-Oxoglutarate + 4-(Phosphonooxy)-threonine ⇌ L-Glutamate + 2-Oxo-3-hydroxy-4-phosphobutanoate  (cytosol)
   Genes: bin61.fa_assembly.RAST.CDS.1277 and bin61.fa_assembly.RAST.CDS.1277_mRNA
   Rhea 16576; KEGG R05085; MetaNetX MNXR102169

3. Pyridoxal 5-phosphate synthase
   L-Glutamine + Glyceraldehyde3-phosphate + D-Ribulose5-phosphate → 3 H2O + Phosphate + Pyridoxal phosphate + L-Glutamate + H+  (cytosol)
   KEGG R07456; MetaNetX MNXR103369

Genes: bin61.fa_assembly.RAST.CDS.932_mRNA, bin61.fa_assembly.RAST.CDS.932, bin61.fa_assembly.RAST.CDS.1277, bin61.fa_assembly.RAST.CDS.1277_mRNA

Subsystem: Vitamin B6 metabolism